Pantothenate and CoA biosynthesis in an organism or community that the file does not name
Subsystem of Paenibacillus_SEED_model (davidarturolr/BCOM4102), a genome-scale metabolic model of an organism or community that the file does not name. It holds 11 reactions and 10 genes.
The model file names no subsystems; reactions are grouped by the subsystem or pathway that their identifiers have in BiGG, VMH, KEGG or MetaCyc, so a group may be only a fragment of its pathway.

reaction | equation | compartment | EC | gene rule | PMID
rxn12510_c0: ATP:pantothenate 4'-phosphotransferase | ATP + PAN <=> ADP + H+ + 4-phosphopantothenate | cytosol_0 | 2.7.1.33 | fig|6666666.757261.peg.1018 | -
rxn09177_c0: 4 Phosphopantothenate L cysteine ligase | CTP + L-Cysteine + 4-phosphopantothenate => PPi + CMP + 2 H+ + (R)-4'-Phosphopantothenoyl-L-cysteine | cytosol_0 | 6.3.2.5 | fig|6666666.757261.peg.4006 | -
rxn02341_c0: N-[(R)-4'-Phosphopantothenoyl]-L-cysteine carboxy-lyase | H+ + (R)-4'-Phosphopantothenoyl-L-cysteine => CO2 + Phosphopantetheine | cytosol_0 | 4.1.1.36 | fig|6666666.757261.peg.4006 and fig|6666666.757261.peg.4006 | -
rxn02175_c0: ATP:pantetheine-4'-phosphate adenylyltransferase | ATP + Phosphopantetheine <=> PPi + Dephospho-CoA | cytosol_0 | 2.7.7.3 | fig|6666666.757261.peg.3930 or fig|6666666.757261.peg.1730 | -
rxn00100_c0: ATP:dephospho-CoA 3'-phosphotransferase | ATP + Dephospho-CoA => ADP + CoA + H+ | cytosol_0 | 2.7.1.24 | fig|6666666.757261.peg.2691 | -
rxn06022_c0: [Acyl-carrier-protein] 4'-pantetheine-phosphohydrolase | 2 H+ + apo-ACP + Phosphopantetheine => ACP + H2O | cytosol_0 | 3.1.4.14 | unknown gene | -
rxn12512_c0: 4 Phosphopantothenate L cysteine ligase | ATP + L-Cysteine + 4-phosphopantothenate => PPi + AMP + 2 H+ + (R)-4'-Phosphopantothenoyl-L-cysteine | cytosol_0 | 6.3.2.5, 6.3.2.51 | fig|6666666.757261.peg.4006 | -
rxn01790_c0: Pantoate NADP plus 2 oxidoreductase | NADP + Pantoate <=> NADPH + H+ + 2-Dehydropantoate | cytosol_0 | 1.1.1.169 | (fig|6666666.757261.peg.737 or fig|6666666.757261.peg.4118) or (fig|6666666.757261.peg.4118 or fig|6666666.757261.peg.737) | -
rxn00912_c0: 5 10 Methylenetetrahydrofolate 3 methyl 2 oxobutanoate hydroxymethyltransferase | H2O + 3-Methyl-2-oxobutanoate + 5-10-Methylenetetrahydrofolate <=> Tetrahydrofolate + 2-Dehydropantoate | cytosol_0 | 2.1.2.11 | fig|6666666.757261.peg.3112 or fig|6666666.757261.peg.2013 | -
rxn02186_c0: 2,3-Dihydroxy-3-methylbutanoate:NADP+ oxidoreductase (isomerizing) | NADPH + ALCTT + H+ => NADP + 2,3-Dihydroxy-isovalerate | cytosol_0 | 1.1.1.86 | unknown gene | -
rxn00898_c0: 2,3-Dihydroxy-3-methylbutanoate hydro-lyase | 2,3-Dihydroxy-isovalerate => H2O + 3-Methyl-2-oxobutanoate | cytosol_0 | 4.2.1.9 | fig|6666666.757261.peg.4340 | -

Genes: fig|6666666.757261.peg.4006, fig|6666666.757261.peg.4340, fig|6666666.757261.peg.2691, fig|6666666.757261.peg.3930, fig|6666666.757261.peg.1730, fig|6666666.757261.peg.1018, fig|6666666.757261.peg.737, fig|6666666.757261.peg.4118, fig|6666666.757261.peg.3112, fig|6666666.757261.peg.2013